A KEGG organism pathway
Organism: Corynebacterium urealyticum DSM 7109 (Prokaryotes > Bacteria > Actinomycetota > Corynebacterium)
Derived from the reference map by orthology, which does not show that the pathway is active here.

Reaction sequence 1 (genes listed for only part of it)
1. Geranylgeranyl diphosphate => Prephytoene diphosphate. 2 Geranylgeranyl diphosphate <=> Diphosphate + Prephytoene diphosphate (R02065, EC 2.5.1.32). Catalysed by 15-cis-phytoene synthase: cu1398.
2. Prephytoene diphosphate => 15-cis-Phytoene. Prephytoene diphosphate <=> Diphosphate + 15-cis-Phytoene (R04218, EC 2.5.1.32). Catalysed by 15-cis-phytoene synthase: cu1398.
3. 15-cis-Phytoene => 15,9'-dicis-Phytofluene. Reaction R09653. No gene is listed for this step.
4. 15,9'-dicis-Phytofluene => 9,15,9'-tricis-zeta-Carotene. Reaction R09654. No gene is listed for this step.
5. 9,15,9'-tricis-zeta-Carotene => 9,9'-dicis-zeta-Carotene. Reaction R09655. No gene is listed for this step.
6. 9,9'-dicis-zeta-Carotene => 7,9,9'-tricis-Neurosporene. Reaction R09656. No gene is listed for this step.
7. 7,9,9'-tricis-Neurosporene => 7,9,7',9'-tetracis-Lycopene. Reaction R09658. No gene is listed for this step.
8. 7,9,7',9'-tetracis-Lycopene => Lycopene. Reaction R07512. No gene is listed for this step.
9. From the product of step 2: 15-cis-Phytoene => all-trans-Phytofluene. 15-cis-Phytoene + Acceptor <=> all-trans-Phytofluene + Reduced acceptor (R09692, EC 1.3.99.28, 1.3.99.29, 1.3.99.31). Catalysed by phytoene desaturase: cu1220.
10. all-trans-Phytofluene => all-trans-zeta-Carotene. all-trans-Phytofluene + Acceptor <=> all-trans-zeta-Carotene + Reduced acceptor (R04787, EC 1.3.99.28, 1.3.99.29, 1.3.99.31). Catalysed by phytoene desaturase: cu1220.
11. all-trans-zeta-Carotene => all-trans-Neurosporene. all-trans-zeta-Carotene + Reduced acceptor + Oxygen <=> all-trans-Neurosporene + 2 H2O + Acceptor (R04798, EC 1.3.99.26, 1.3.99.28, 1.3.99.31). Catalysed by phytoene desaturase: cu1220.
12. all-trans-Neurosporene => Lycopene. all-trans-Neurosporene + Reduced acceptor + Oxygen <=> Lycopene + Acceptor + 2 H2O (R04800, EC 1.3.99.26, 1.3.99.31). Catalysed by phytoene desaturase: cu1220.

Reaction sequence 2 (genes listed for only part of it)
1. Lycopene <=> gamma-Carotene (R05341, EC 5.5.1.19). Catalysed by lycopene beta-cyclase: cu1013.
2. gamma-Carotene <=> beta-Carotene (R03824, EC 5.5.1.19). Catalysed by lycopene beta-cyclase: cu1013.
3. beta-Carotene => beta-Cryptoxanthin. Reaction R07558. No gene is listed for this step.
4. beta-Cryptoxanthin => Zeaxanthin. Reaction R07559. No gene is listed for this step.

Further reactions
* delta-Carotene <=> alpha-Carotene (R06962, EC 5.5.1.19). Catalysed by lycopene beta-cyclase: cu1013.
* Prephytoene diphosphate => 15-cis-Phytoene. Prephytoene diphosphate <=> all-trans-Phytoene + Diphosphate (R07270, EC 2.5.1.32). Catalysed by 15-cis-phytoene synthase: cu1398.
* all-trans-Neurosporene <=> beta-Zeacarotene (R04801, EC 5.5.1.19). Catalysed by lycopene beta-cyclase: cu1013.
* beta-Zeacarotene <=> 7,8-Dihydro-beta-carotene (R07856, EC 5.5.1.19). Catalysed by lycopene beta-cyclase: cu1013.

Name of this pathway: Carotenoid biosynthesis - Corynebacterium urealyticum DSM 7109
KEGG pathway cur00906
Class: Metabolism > Metabolism of terpenoids and polyketides

Modules complete in this genome
* Lycopene biosynthesis, geranylgeranyl-PP => lycopene (M00097)
